One subsystem of L_lactis_NZ9000 (DriesClose/Validation-PaRMMoSaHN), a genome-scale metabolic model of an organism or community that the file does not name: 3 reactions and 2 genes.

- L-Serine → Pyruvate + NH3 in the cytosol. L-serine ammonia-lyase (EC 4.3.1.19, 4.2.1.16), encoded by KDHFCO_09000 and KDHFCO_09005. KEGG R00220, R00223; MetaNetX MNXR104339.
- L-Serine ⇌ H2O + Dehydroalanine in the cytosol. L-Serine hydro-lyase (deaminating) (EC 4.3.1.17, 4.2.1.13), encoded by KDHFCO_09000 and KDHFCO_09005. KEGG R00590; MetaNetX MNXR104344.
- H2O + Dehydroalanine → Pyruvate + NH3 in the cytosol. 2-Aminoacrylate aminohydrolase (EC 4.3.1.17, 4.2.1.13), encoded by KDHFCO_09000 and KDHFCO_09005. KEGG R08698; MetaNetX MNXR94778.

Genes: KDHFCO_09000, KDHFCO_09005

Subsystem: L-serine degradation